One subsystem of KBase model GCF_000152825.2, a genome-scale metabolic model of Parvularcula bermudensis HTCC2503: 19 reactions and 17 genes.
The model file names no subsystems; reactions are grouped by the subsystem or pathway that their identifiers have in BiGG, VMH, KEGG or MetaCyc, so a group may be only a fragment of its pathway.

reaction | equation | compartment | EC | gene rule | PMID
ATP:shikimate 3-phosphotransferase | ATP + Shikimate ⇌ ADP + H+ + 3-phosphoshikimate | cytosol | 2.7.1.71 | PB2503_RS00360 | -
Phosphoenolpyruvate:3-phosphoshikimate 5-O-(1-carboxyvinyl)-transferase | Phosphoenolpyruvate + 3-phosphoshikimate ⇌ Phosphate + 5-O--1-Carboxyvinyl-3-phosphoshikimate | cytosol | 2.5.1.19 | PB2503_RS12420 | -
5-O-(1-Carboxyvinyl)-3-phosphoshikimate phosphate-lyase (chorismate-forming) | 5-O--1-Carboxyvinyl-3-phosphoshikimate → Phosphate + Chorismate | cytosol | 4.2.3.5 | PB2503_RS12345 | -
Chorismate pyruvate-lyase (amino-accepting) | L-Glutamine + Chorismate → Pyruvate + L-Glutamate + H+ + Anthranilate | cytosol | 4.1.3.27 | PB2503_RS12690 and PB2503_RS12715 | -
N-(5-Phospho-D-ribosyl)anthranilate:pyrophosphate phosphoribosyl-transferase | Anthranilate + PRPP → PPi + H+ + N-5-phosphoribosyl-anthranilate | cytosol | 2.4.2.18 | PB2503_RS12720 | -
N-(5-Phospho-beta-D-ribosyl)anthranilate ketol-isomerase | N-5-phosphoribosyl-anthranilate ⇌ 1-(2-carboxyphenylamino)-1-deoxyribulose 5-phosphate | cytosol | 5.3.1.24 | PB2503_RS04135 | -
1-(2-Carboxyphenylamino)-1-deoxy-D-ribulose-5-phosphate carboxy-lyase(cyclizing) | H+ + 1-(2-carboxyphenylamino)-1-deoxyribulose 5-phosphate → H2O + CO2 + Indoleglycerol phosphate | cytosol | 4.1.1.48 | PB2503_RS12725 | -
(1S,2R)-1-C-(indol-3-yl)glycerol 3-phosphate D-glyceraldehyde-3-phosphate-lyase | Indoleglycerol phosphate ⇌ Glyceraldehyde3-phosphate + indol | cytosol | 4.1.2.8, 4.2.1.20 | PB2503_RS04130 and PB2503_RS04120 | -
L-serine hydro-lyase (adding indole; L-tryptophan-forming) | L-Serine + indol → H2O + L-Tryptophan | cytosol | 4.2.1.122, 4.2.1.20 | PB2503_RS04130 and PB2503_RS04120 | -
chorismate pyruvate-lyase (amino-accepting; anthranilate-forming) | NH3 + Chorismate → H2O + Pyruvate + H+ + Anthranilate | cytosol | 4.1.3.27 | PB2503_RS12690 and PB2503_RS12715 | -
Chorismate pyruvatemutase | Chorismate → Prephenate | cytosol | 5.4.99.5 | - | -
Prephenate:NAD+ oxidoreductase(decarboxylating) | NAD + Prephenate → NADH + CO2 + p-hydroxyphenylpyruvate | cytosol | 1.3.1.12 | PB2503_RS04200 | -
Prephenate:NADP+ oxidoreductase(decarboxylating) | NADP + Prephenate → NADPH + CO2 + p-hydroxyphenylpyruvate | cytosol | 1.3.1.13 | PB2503_RS04200 | -
prephenate hydro-lyase (decarboxylating; phenylpyruvate-forming) | H+ + Prephenate → H2O + CO2 + Phenylpyruvate | cytosol | 4.2.1.51, 4.2.1.91 | PB2503_RS03455 | -
L-arogenate:2-oxoglutarate aminotransferase | Oxaloacetate + Pretyrosine ⇌ L-Aspartate + Prephenate | cytosol | 2.6.1.57, 2.6.1.78 | PB2503_RS07290 | -
Shikimate:NADP+ 3-oxidoreductase | NADP + Shikimate ⇌ NADPH + H+ + 3-Dehydroshikimate | cytosol | 1.1.1.25, 1.1.1.282 | PB2503_RS03910 | -
Phosphoenolpyruvate:D-erythrose-4-phosphate C-(1-carboxyvinyl)transferase (phosphate hydrolysing, 2-carboxy-2-oxoethyl-forming) | H2O + Phosphoenolpyruvate + D-Erythrose4-phosphate → Phosphate + DAHP | cytosol | 2.5.1.54, 4.1.2.15 | PB2503_RS00870 | -
2-Dehydro-3-deoxy-D-arabino-heptonate 7-phosphate phosphate-lyase (cyclyzing) | DAHP → Phosphate + 5-Dehydroquinate | cytosol | 4.2.3.4 | PB2503_RS00365 | -
3-Dehydroquinate hydro-lyase | 5-Dehydroquinate → H2O + 3-Dehydroshikimate | cytosol | 4.2.1.10 | PB2503_RS06675 | -

Subsystem: Phenylalanine, tyrosine and tryptophan biosynthesis